Cardiolipin Biosynthesis CL(18:0/18:1(9Z)/20:0/20:4(5Z,8Z,11Z,14Z)) (SMP0084502, PW085520)

Organism: Caenorhabditis elegans
Category: Metabolite Pathway / Metabolic

Summary:
Cardiolipin (CL) is an important component of the inner mitochondrial membrane where it constitutes about 20% of the total lipid composition. It is essential for the optimal function of numerous enzymes that are involved in mitochondrial energy metabolism (Wikipedia). Cardiolipin biosynthesis occurs mainly in the mitochondria, but there also exists an alternative synthesis route for CDP-diacylglycerol that takes place in the endoplasmic reticulum. This second route may supplement this pathway. All membrane-localized enzymes are coloured dark green in the image. First, dihydroxyacetone phosphate (or glycerone phosphate) from glycolysis is used by the cytosolic enzyme glycerol-3-phosphate dehydrogenase [NAD(+)] to synthesize sn-glycerol 3-phosphate. Second, the mitochondrial outer membrane enzyme glycerol-3-phosphate acyltransferase esterifies an acyl-group to the sn-1 position of sn-glycerol 3-phosphate to form 1-acyl-sn-glycerol 3-phosphate (lysophosphatidic acid or LPA). Third, the enzyme 1-acyl-sn-glycerol-3-phosphate acyltransferase converts LPA into phosphatidic acid (PA or 1,2-diacyl-sn-glycerol 3-phosphate) by esterifying an acyl-group to the sn-2 position of the glycerol backbone. PA is then transferred to the inner mitochondrial membrane to continue cardiolipin synthesis. Fourth, magnesium-dependent phosphatidate cytidylyltransferase catalyzes the conversion of PA into CDP-diacylglycerol. Fifth, CDP-diacylglycerol--glycerol-3-phosphate 3-phosphatidyltransferase synthesizes phosphatidylglycerophosphate (PGP). Sixth, phosphatidylglycerophosphatase and protein-tyrosine phosphatase dephosphorylates PGP to form phosphatidylglycerol (PG). Last, cardiolipin synthase catalyzes the synthesis of cardiolipin by transferring a phosphatidyl group from a second CDP-diacylglycerol to PG.

Reactions and transport:
1. NADH + Dihydroxyacetone phosphate + Hydrogen Ion => NAD + Glycerol 3-phosphate; enzyme: Glycerol-3-phosphate dehydrogenase [NAD(+)], cytoplasmic (gpdh-2)
2. Stearoyl-CoA + Glycerol 3-phosphate => Coenzyme A + LPA(18:0/0:0); enzyme: Probable glycerol-3-phosphate acyltransferase, mitochondrial (acl-6)
3. LPA(18:0/0:0) + Oleoyl-CoA => Coenzyme A + PA(18:0/18:1(9Z)); enzyme: Putative 1-acyl-sn-glycerol-3-phosphate acyltransferase acl-1 (acl-1)
4. Transport: PA(18:0/18:1(9Z)) [Mitochondrial Outer Membrane] => PA(18:0/18:1(9Z)) [Mitochondrial Inner Membrane]
5. Cytidine triphosphate + PA(18:0/18:1(9Z)) => CDP-DG(18:0/18:1(9Z)) + Pyrophosphate; enzyme: Phosphatidate cytidylyltransferase (cdgs-1); EC 2.7.7.41
6. CDP-DG(18:0/18:1(9Z)) + Glycerol 3-phosphate => Cytidine monophosphate + PGP(18:0/18:1(9Z)); enzyme: CDP-diacylglycerol--glycerol-3-phosphate 3-phosphatidyltransferase (pgs-1); EC 2.7.8.5
7. Water + PGP(18:0/18:1(9Z)) => PG(18:0/18:1(9Z)) + Phosphate; enzyme: Uncharacterized protein (F13D11.3)
8. PG(18:0/18:1(9Z)) + CDP-DG(20:0/20:4(5Z,8Z,11Z,14Z)) => Cytidine monophosphate + CL(18:0/18:1(9Z)/20:0/20:4(5Z,8Z,11Z,14Z)); enzyme: Probable cardiolipin synthase (CMP-forming) (crls-1)

Linked pathways:
Glycolysis via Dihydroxyacetone phosphate

Proteins:
Probable glycerol-3-phosphate dehydrogenase 2 (gpdh-2, P34517); Probable cardiolipin synthase (CMP-forming) (crls-1, O01916); Uncharacterized protein (F13D11.3, Q19388); CDP-diacylglycerol--glycerol-3-phosphate 3-phosphatidyltransferase (pgs-1, Q9BL79); Phosphatidate cytidylyltransferase (cdgs-1, P53439); Putative 1-acyl-sn-glycerol-3-phosphate acyltransferase acl-1 (acl-1, Q93841); Probable glycerol-3-phosphate acyltransferase, mitochondrial (acl-6, Q22949)

Metabolites:
CDP-DG(18:0/18:1(9Z)); CDP-DG(20:0/20:4(5Z,8Z,11Z,14Z)); CL(18:0/18:1(9Z)/20:0/20:4(5Z,8Z,11Z,14Z)); Coenzyme A; Cytidine monophosphate; Cytidine triphosphate; Dihydroxyacetone phosphate; Glycerol 3-phosphate; Hydrogen Ion; LPA(18:0/0:0); NAD; NADH; Oleoyl-CoA; PA(18:0/18:1(9Z)); PG(18:0/18:1(9Z)); PGP(18:0/18:1(9Z)); Phosphate; Pyrophosphate; Stearoyl-CoA; Water

References:
PMID 22409430, PMID 28978773, PMID 26121959, PMID 7906398, PMID 9851916, PMID 24449268